A KEGG organism pathway
Organism: Flavobacterium sp. CFS9 (Prokaryotes > Bacteria > Bacteroidota > Flavobacterium)
The steps and any description are KEGG's general ones. This genome's genes are matched to them by orthology.
Only part of this genome's gene assignments is listed here. (part 1 of 3)

## Reaction sequence 1 (genes listed for only part of it)
(1) 5-Phospho-alpha-D-ribose 1-diphosphate <=> 1-(5-Phospho-D-ribosyl)-ATP. 1-(5-Phospho-D-ribosyl)-ATP + Diphosphate <=> ATP + 5-Phospho-alpha-D-ribose 1-diphosphate (R01071, EC 2.4.2.17). Catalysed by ATP phosphoribosyltransferase: hisG (CFS9_36050).
(2) 1-(5-Phospho-D-ribosyl)-ATP <=> Phosphoribosyl-AMP. Reaction R04035.
(3) Phosphoribosyl-AMP <=> 5-(5-Phospho-D-ribosylaminoformimino)-1-(5-phosphoribosyl)-imidazole-4-carboxamide. Reaction R04037.
(4) 5-(5-Phospho-D-ribosylaminoformimino)-1-(5-phosphoribosyl)-imidazole-4-carboxamide <=> N-(5'-Phospho-D-1'-ribulosylformimino)-5-amino-1-(5''-phospho-D-ribosyl)-4-imidazolecarboxamide. Reaction R04640.
(5) N-(5'-Phospho-D-1'-ribulosylformimino)-5-amino-1-(5''-phospho-D-ribosyl)-4-imidazolecarboxamide <=> D-erythro-1-(Imidazol-4-yl)glycerol 3-phosphate. N-(5'-Phospho-D-1'-ribulosylformimino)-5-amino-1-(5''-phospho-D-ribosyl)-4-imidazolecarboxamide + L-Glutamine <=> D-erythro-1-(Imidazol-4-yl)glycerol 3-phosphate + 1-(5'-Phosphoribosyl)-5-amino-4-imidazolecarboxamide + L-Glutamate (R04558, EC 4.3.2.10). Catalysed by imidazole glycerol-phosphate synthase subunit HisH: hisH (CFS9_36010).
(6) D-erythro-1-(Imidazol-4-yl)glycerol 3-phosphate <=> 3-(Imidazol-4-yl)-2-oxopropyl phosphate. D-erythro-1-(Imidazol-4-yl)glycerol 3-phosphate <=> 3-(Imidazol-4-yl)-2-oxopropyl phosphate + H2O (R03457, EC 4.2.1.19). Catalysed by imidazoleglycerol-phosphate dehydratase / histidinol-phosphatase: hisB (CFS9_36020).
(7) 3-(Imidazol-4-yl)-2-oxopropyl phosphate <=> L-Histidinol phosphate. L-Histidinol phosphate + 2-Oxoglutarate <=> 3-(Imidazol-4-yl)-2-oxopropyl phosphate + L-Glutamate (R03243, EC 2.6.1.9). Catalysed by histidinol-phosphate aminotransferase: CFS9_08280, hisC_1 (CFS9_36030), hisC_2 (CFS9_39660).
(8) L-Histidinol phosphate <=> L-Histidinol. L-Histidinol phosphate + H2O <=> L-Histidinol + Orthophosphate (R03013, EC 3.1.3.15). Catalysed by imidazoleglycerol-phosphate dehydratase / histidinol-phosphatase: hisB.
(9) L-Histidinol <=> L-Histidinal. L-Histidinol + NAD+ <=> L-Histidinal + NADH + H+ (R03012, EC 1.1.1.23). Catalysed by histidinol dehydrogenase: hisD (CFS9_36040).
(10) L-Histidinal <=> L-Histidine. L-Histidinal + H2O + NAD+ <=> L-Histidine + NADH + H+ (R01163, EC 1.1.1.23). Catalysed by histidinol dehydrogenase: hisD.

## Reaction sequence 2 (genes listed for only part of it)
(1) alpha-D-Glucose <=> alpha-D-Glucose 6-phosphate. Reaction R01786 or R02189 or R09085.
(2) alpha-D-Glucose 6-phosphate <=> D-Fructose 6-phosphate (R13199, EC 5.3.1.9). Catalysed by glucose-6-phosphate isomerase: pgi (CFS9_13580).
(3) D-Fructose 6-phosphate <=> D-Fructose 1,6-bisphosphate. ATP + D-Fructose 6-phosphate <=> ADP + D-Fructose 1,6-bisphosphate (R00756, EC 2.7.1.11). Catalysed by 6-phosphofructokinase 1: pfkA (CFS9_01160).
(4) D-Fructose 1,6-bisphosphate <=> Glycerone phosphate + D-Glyceraldehyde 3-phosphate. Reaction R01068.
(5) Glycerone phosphate <=> D-Glyceraldehyde 3-phosphate. D-Glyceraldehyde 3-phosphate <=> Glycerone phosphate (R01015, EC 5.3.1.1). Catalysed by triosephosphate isomerase (TIM): tpiA (CFS9_32660).
(6) D-Glyceraldehyde 3-phosphate <=> 3-Phospho-D-glyceroyl phosphate. D-Glyceraldehyde 3-phosphate + Orthophosphate + NAD+ <=> 3-Phospho-D-glyceroyl phosphate + NADH + H+ (R01061, EC 1.2.1.12). Catalysed by glyceraldehyde 3-phosphate dehydrogenase (phosphorylating): gap_1 (CFS9_01150), CFS9_06560, gap_2 (CFS9_08370).
(7) 3-Phospho-D-glyceroyl phosphate <=> 3-Phospho-D-glycerate. Reaction R01512.
(8) 3-Phospho-D-glycerate <=> 2-Phospho-D-glycerate. 2-Phospho-D-glycerate <=> 3-Phospho-D-glycerate (R01518, EC 5.4.2.12). Catalysed by 2,3-bisphosphoglycerate-independent phosphoglycerate mutase: gpmI (CFS9_23390).
(9) 2-Phospho-D-glycerate <=> Phosphoenolpyruvate. Reaction R00658.
(10) Phosphoenolpyruvate <=> Pyruvate. ATP + Pyruvate <=> ADP + Phosphoenolpyruvate (R00200, EC 2.7.1.40). Catalysed by pyruvate kinase: pyk (CFS9_17130).

## Reaction sequence 3 (genes listed for only part of it)
(1) Oxaloacetate <=> Phosphoenolpyruvate. ATP + Oxaloacetate <=> ADP + Phosphoenolpyruvate + CO2 (R00341, EC 4.1.1.49). Catalysed by phosphoenolpyruvate carboxykinase (ATP): pckA (CFS9_19160).
(2) Phosphoenolpyruvate <=> 2-Phospho-D-glycerate. Reaction R00658.
(3) 2-Phospho-D-glycerate <=> 3-Phospho-D-glycerate. Reaction R01518 (gpmI), as in step 8 of reaction sequence 2.
(4) 3-Phospho-D-glycerate <=> 3-Phospho-D-glyceroyl phosphate. Reaction R01512.
(5) 3-Phospho-D-glyceroyl phosphate <=> D-Glyceraldehyde 3-phosphate. Reaction R01061 (gap_1, CFS9_06560, gap_2), as in step 6 of reaction sequence 2.
(6) D-Glyceraldehyde 3-phosphate <=> Glycerone phosphate. Reaction R01015 (tpiA), as in step 5 of reaction sequence 2.
(7) Glycerone phosphate + D-Glyceraldehyde 3-phosphate <=> D-Fructose 1,6-bisphosphate. Reaction R01068.
(8) D-Fructose 1,6-bisphosphate <=> D-Fructose 6-phosphate. D-Fructose 1,6-bisphosphate + H2O <=> D-Fructose 6-phosphate + Orthophosphate (R00762, EC 3.1.3.11). Catalysed by fructose-1,6-bisphosphatase I: fbp (CFS9_11340).

## Reaction sequence 4 (genes listed for only part of it)
(1) L-Threonine <=> 2-Oxobutanoate. L-Threonine <=> 2-Oxobutanoate + Ammonia (R00996, EC 4.3.1.19). Catalysed by threonine dehydratase: ilvA (CFS9_25410).
(2) 2-Oxobutanoate <=> (S)-2-Aceto-2-hydroxybutanoate. Pyruvate + 2-Oxobutanoate <=> (S)-2-Aceto-2-hydroxybutanoate + CO2 (R08648, EC 2.2.1.6). Catalysed by acetolactate synthase I/III small subunit: ilvN (CFS9_35900).
(3) (S)-2-Aceto-2-hydroxybutanoate <=> (R)-3-Hydroxy-3-methyl-2-oxopentanoate (R05069, EC 1.1.1.86). Catalysed by ketol-acid reductoisomerase: ilvC (CFS9_35890).
(4) (R)-3-Hydroxy-3-methyl-2-oxopentanoate => (R)-2,3-Dihydroxy-3-methylpentanoate. (R)-2,3-Dihydroxy-3-methylpentanoate + NADP+ <=> (R)-3-Hydroxy-3-methyl-2-oxopentanoate + NADPH + H+ (R05068, EC 1.1.1.86). Catalysed by ketol-acid reductoisomerase: ilvC.
(5) (R)-2,3-Dihydroxy-3-methylpentanoate <=> (S)-3-Methyl-2-oxopentanoic acid. Reaction R05070.
(6) (S)-3-Methyl-2-oxopentanoic acid <=> L-Isoleucine. L-Isoleucine + 2-Oxoglutarate <=> (S)-3-Methyl-2-oxopentanoic acid + L-Glutamate (R02199, EC 2.6.1.42). Catalysed by branched-chain amino acid aminotransferase: CFS9_07720.

## Reaction sequence 5 (genes listed for only part of it)
(1) L-Aspartate <=> 4-Phospho-L-aspartate. ATP + L-Aspartate <=> ADP + 4-Phospho-L-aspartate (R00480, EC 2.7.2.4). Catalysed by bifunctional aspartokinase / homoserine dehydrogenase 1: CFS9_20390, thrA_1 (CFS9_20420), thrA_2 (CFS9_31780).
(2) 4-Phospho-L-aspartate <=> L-Aspartate 4-semialdehyde. Reaction R02291.
(3) L-Aspartate 4-semialdehyde <=> (2S,4S)-4-Hydroxy-2,3,4,5-tetrahydrodipicolinate. Reaction R10147.
(4) (2S,4S)-4-Hydroxy-2,3,4,5-tetrahydrodipicolinate <=> 2,3,4,5-Tetrahydrodipicolinate. 2,3,4,5-Tetrahydrodipicolinate + NAD+ + H2O <=> (2S,4S)-4-Hydroxy-2,3,4,5-tetrahydrodipicolinate + NADH + H+ (R04198, EC 1.17.1.8). Catalysed by 4-hydroxy-tetrahydrodipicolinate reductase: dapB_1 (CFS9_08030), dapB_2 (CFS9_33950). Alternatively: 2,3,4,5-Tetrahydrodipicolinate + NADP+ + H2O <=> (2S,4S)-4-Hydroxy-2,3,4,5-tetrahydrodipicolinate + NADPH + H+ (R04199, EC 1.17.1.8). Catalysed by 4-hydroxy-tetrahydrodipicolinate reductase: dapB_1, dapB_2.
(5) 2,3,4,5-Tetrahydrodipicolinate <=> LL-2,6-Diaminoheptanedioate. Reaction R07613.
(6) LL-2,6-Diaminoheptanedioate <=> meso-2,6-Diaminoheptanedioate (R02735, EC 5.1.1.7). Catalysed by diaminopimelate epimerase: dapF (CFS9_06540).
(7) meso-2,6-Diaminoheptanedioate <=> L-Lysine. Reaction R00451.

## Reaction sequence 6 (genes listed for only part of it)
(1) Chorismate <=> Anthranilate. Chorismate + Ammonia <=> Anthranilate + Pyruvate + H2O (R00985, EC 4.1.3.27). Catalysed by anthranilate synthase component II: CFS9_04780. Alternatively: Chorismate + L-Glutamine <=> Anthranilate + Pyruvate + L-Glutamate (R00986, EC 4.1.3.27). Catalysed by anthranilate synthase component II: CFS9_04780.
(2) Anthranilate <=> N-(5-Phospho-D-ribosyl)anthranilate. Reaction R01073.
(3) N-(5-Phospho-D-ribosyl)anthranilate <=> 1-(2-Carboxyphenylamino)-1-deoxy-D-ribulose 5-phosphate. Reaction R03509.
(4) 1-(2-Carboxyphenylamino)-1-deoxy-D-ribulose 5-phosphate <=> Indoleglycerol phosphate. Reaction R03508.
(5) Indoleglycerol phosphate <=> L-Tryptophan. L-Serine + Indoleglycerol phosphate <=> L-Tryptophan + D-Glyceraldehyde 3-phosphate + H2O (R02722, EC 4.2.1.20). Catalysed by tryptophan synthase alpha chain: trpA (CFS9_04860).

## Reaction sequence 7 (genes listed for only part of it)
(1) Pyruvate <=> (R)-2-Methylmalate. Reaction R07399.
(2) (R)-2-Methylmalate <=> 2-Methylmaleate. (R)-2-Methylmalate <=> 2-Methylmaleate + H2O (R03896, EC 4.2.1.35). Catalysed by 3-isopropylmalate/(R)-2-methylmalate dehydratase small subunit: leuD (CFS9_18620).
(3) 2-Methylmaleate <=> D-erythro-3-Methylmalate. 2-Methylmaleate + H2O <=> D-erythro-3-Methylmalate (R03898, EC 4.2.1.35). Catalysed by 3-isopropylmalate/(R)-2-methylmalate dehydratase small subunit: leuD.
(4) D-erythro-3-Methylmalate <=> 2-Oxobutanoate. 2-Oxobutanoate + CO2 + NADH + H+ <=> D-erythro-3-Methylmalate + NAD+ (R00994, EC 1.1.1.85). Catalysed by 3-isopropylmalate dehydrogenase: leuB_1 (CFS9_18600), leuB_2 (CFS9_35930).

## Reaction sequence 8 (genes listed for only part of it)
(1) 3-Methyl-2-oxobutanoic acid + Acetyl-CoA <=> alpha-Isopropylmalate. Reaction R01213.
(2) alpha-Isopropylmalate => (2R,3S)-3-Isopropylmalate. alpha-Isopropylmalate <=> 2-Isopropylmaleate + H2O (R03968, EC 4.2.1.33). Catalysed by 3-isopropylmalate/(R)-2-methylmalate dehydratase small subunit: leuD. Then: (2R,3S)-3-Isopropylmalate <=> 2-Isopropylmaleate + H2O (R04001, EC 4.2.1.33). Catalysed by 3-isopropylmalate/(R)-2-methylmalate dehydratase small subunit: leuD.
(3) (2R,3S)-3-Isopropylmalate <=> 4-Methyl-2-oxopentanoate. (2R,3S)-3-Isopropylmalate + NAD+ <=> (2S)-2-Isopropyl-3-oxosuccinate + NADH + H+ (R04426, EC 1.1.1.85). Catalysed by 3-isopropylmalate dehydrogenase: leuB_1, leuB_2. Then: 4-Methyl-2-oxopentanoate + CO2 <=> (2S)-2-Isopropyl-3-oxosuccinate (R01652). Non-enzymatic.

## Reaction sequence 9 (genes listed for only part of it)
(1) Octanoyl-[acp] <=> [Lipoyl-carrier protein E2]-N6-octanoyl-L-lysine. Reaction R12427.
(2) [Lipoyl-carrier protein E2]-N6-octanoyl-L-lysine <=> Enzyme N6-(dihydrolipoyl)lysine. [Lipoyl-carrier protein E2]-N6-octanoyl-L-lysine + [Fe-S] cluster scaffold protein carrying a [4Fe-4S]2+ cluster + 2 S-Adenosyl-L-methionine + 2 Reduced [2Fe-2S] ferredoxin + 8 H+ <=> Enzyme N6-(dihydrolipoyl)lysine + [Fe-S] cluster scaffold protein + 2 Hydrogen sulfide + 4 Fe2+ + 2 L-Methionine + 2 5'-Deoxyadenosine + 2 Oxidized [2Fe-2S] ferredoxin (R12423, EC 2.8.1.8). Catalysed by lipoyl synthase: lipA (CFS9_08360).
(3) From the substrate of step 1: Octanoyl-[acp] <=> [Glycine cleavage system H]-N6-octanoyl-L-lysine. Reaction R12428.
(4) [Glycine cleavage system H]-N6-octanoyl-L-lysine <=> Dihydrolipoylprotein. [Glycine cleavage system H]-N6-octanoyl-L-lysine + [Fe-S] cluster scaffold protein carrying a [4Fe-4S]2+ cluster + 2 S-Adenosyl-L-methionine + 2 Reduced [2Fe-2S] ferredoxin + 8 H+ <=> Dihydrolipoylprotein + [Fe-S] cluster scaffold protein + 2 Hydrogen sulfide + 4 Fe2+ + 2 L-Methionine + 2 5'-Deoxyadenosine + 2 Oxidized [2Fe-2S] ferredoxin (R12424, EC 2.8.1.8). Catalysed by lipoyl synthase: lipA.

## Reaction sequence 10 (genes listed for only part of it)
(1) Pyruvate <=> (S)-2-Acetolactate. (S)-2-Acetolactate + CO2 <=> 2 Pyruvate (R00226, EC 2.2.1.6). Catalysed by acetolactate synthase I/III small subunit: ilvN.
(2) (S)-2-Acetolactate <=> 3-Hydroxy-3-methyl-2-oxobutanoic acid (R05071, EC 1.1.1.86). Catalysed by ketol-acid reductoisomerase: ilvC.
(3) 3-Hydroxy-3-methyl-2-oxobutanoic acid => (R)-2,3-Dihydroxy-3-methylbutanoate. (R)-2,3-Dihydroxy-3-methylbutanoate + NADP+ <=> 3-Hydroxy-3-methyl-2-oxobutanoic acid + NADPH + H+ (R04440, EC 1.1.1.86). Catalysed by ketol-acid reductoisomerase: ilvC.
* Alternative to steps 2-3: (S)-2-Acetolactate => (R)-2,3-Dihydroxy-3-methylbutanoate. (R)-2,3-Dihydroxy-3-methylbutanoate + NADP+ <=> (S)-2-Acetolactate + NADPH + H+ (R04439, EC 1.1.1.86). Catalysed by ketol-acid reductoisomerase: ilvC.
(4) (R)-2,3-Dihydroxy-3-methylbutanoate <=> 3-Methyl-2-oxobutanoic acid. Reaction R04441.
(5) 3-Methyl-2-oxobutanoic acid <=> L-Valine. L-Valine + 2-Oxoglutarate <=> 3-Methyl-2-oxobutanoic acid + L-Glutamate (R01214, EC 2.6.1.42). Catalysed by branched-chain amino acid aminotransferase: CFS9_07720.
(6) New starting compound: 2-Oxobutanoate <=> (S)-2-Aceto-2-hydroxybutanoate. Reaction R08648 (ilvN), as in step 2 of reaction sequence 4.
(7) (S)-2-Aceto-2-hydroxybutanoate => (R)-3-Hydroxy-3-methyl-2-oxopentanoate. Reaction R05069 (ilvC), as in step 3 of reaction sequence 4.
(8) (R)-3-Hydroxy-3-methyl-2-oxopentanoate => (R)-2,3-Dihydroxy-3-methylpentanoate. Reaction R05068 (ilvC), as in step 4 of reaction sequence 4.
(9) (R)-2,3-Dihydroxy-3-methylpentanoate <=> (S)-3-Methyl-2-oxopentanoic acid. Reaction R05070.
(10) (S)-3-Methyl-2-oxopentanoic acid <=> L-Isoleucine. Reaction R02199 (CFS9_07720), as in step 6 of reaction sequence 4.

## Reaction sequence 11 (genes listed for only part of it)
(1) L-Glutamate <=> L-Glutamyl-tRNA(Glu). tRNA(Glu) + L-Glutamate + ATP <=> L-Glutamyl-tRNA(Glu) + Diphosphate + AMP (R05578, EC 6.1.1.17). Catalysed by glutamyl-tRNA synthetase: gltX (CFS9_15900).
(2) L-Glutamyl-tRNA(Glu) <=> (S)-4-Amino-5-oxopentanoate. L-Glutamyl-tRNA(Glu) + NADPH + H+ <=> (S)-4-Amino-5-oxopentanoate + tRNA(Glu) + NADP+ (R04109, EC 1.2.1.70). Catalysed by glutamyl-tRNA reductase: hemA (CFS9_15280).
(3) (S)-4-Amino-5-oxopentanoate <=> 5-Aminolevulinate. Reaction R02272.
(4) 5-Aminolevulinate <=> Porphobilinogen. 2 5-Aminolevulinate <=> Porphobilinogen + 2 H2O (R00036, EC 4.2.1.24). Catalysed by porphobilinogen synthase: hemB (CFS9_15420).
(5) Porphobilinogen <=> Hydroxymethylbilane. 4 Porphobilinogen + H2O <=> Hydroxymethylbilane + 4 Ammonia (R00084, EC 2.5.1.61). Catalysed by hydroxymethylbilane synthase: hemC (CFS9_15300).
(6) Hydroxymethylbilane <=> Uroporphyrinogen III. Reaction R03165.
(7) Uroporphyrinogen III <=> Coproporphyrinogen III. Uroporphyrinogen III <=> Coproporphyrinogen III + 4 CO2 (R03197, EC 4.1.1.37). Catalysed by uroporphyrinogen decarboxylase: hemE (CFS9_15320).
(8) Coproporphyrinogen III <=> Protoporphyrinogen IX. Coproporphyrinogen III + Oxygen <=> Protoporphyrinogen IX + 2 CO2 + 2 H2O (R03220, EC 1.3.3.3). Catalysed by coproporphyrinogen III oxidase: hemF (CFS9_15350). Alternatively: Coproporphyrinogen III + 2 S-Adenosyl-L-methionine <=> Protoporphyrinogen IX + 2 CO2 + 2 L-Methionine + 2 5'-Deoxyadenosine (R06895, EC 1.3.98.3). Catalysed by oxygen-independent coproporphyrinogen III oxidase: hemN (CFS9_31340).
(9) Protoporphyrinogen IX <=> Protoporphyrin. Reaction R03222 or R09489 or R12605.
(10) Protoporphyrin <=> Heme. Reaction R00310.

## Reaction sequence 12 (genes listed for only part of it)
(1) L-Aspartate <=> 4-Phospho-L-aspartate. Reaction R00480 (CFS9_20390, thrA_1, thrA_2), as in step 1 of reaction sequence 5.
(2) 4-Phospho-L-aspartate <=> L-Aspartate 4-semialdehyde. Reaction R02291.
(3) L-Aspartate 4-semialdehyde <=> L-Homoserine. L-Homoserine + NAD+ <=> L-Aspartate 4-semialdehyde + NADH + H+ (R01773, EC 1.1.1.3). Catalysed by bifunctional aspartokinase / homoserine dehydrogenase 1: CFS9_20390, thrA_1, thrA_2. Alternatively: L-Homoserine + NADP+ <=> L-Aspartate 4-semialdehyde + NADPH + H+ (R01775, EC 1.1.1.3). Catalysed by bifunctional aspartokinase / homoserine dehydrogenase 1: CFS9_20390, thrA_1, thrA_2.
(4) L-Homoserine <=> O-Phospho-L-homoserine. Reaction R01771.
(5) O-Phospho-L-homoserine <=> L-Threonine. O-Phospho-L-homoserine + H2O <=> L-Threonine + Orthophosphate (R01466, EC 4.2.3.1). Catalysed by threonine synthase: thrC (CFS9_31760).

## Reaction sequence 13 (genes listed for only part of it)
(1) L-Glutamate <=> N-Acetyl-L-glutamate. Reaction R00259.
(2) N-Acetyl-L-glutamate <=> N-Acetyl-L-glutamate 5-phosphate. ATP + N-Acetyl-L-glutamate <=> ADP + N-Acetyl-L-glutamate 5-phosphate (R02649, EC 2.7.2.8). Catalysed by acetylglutamate kinase: argB (CFS9_33400).
(3) N-Acetyl-L-glutamate 5-phosphate <=> N-Acetyl-L-glutamate 5-semialdehyde. N-Acetyl-L-glutamate 5-semialdehyde + Orthophosphate + NADP+ <=> N-Acetyl-L-glutamate 5-phosphate + NADPH + H+ (R03443, EC 1.2.1.38). Catalysed by N-acetyl-gamma-glutamyl-phosphate reductase: argC (CFS9_33350).
(4) N-Acetyl-L-glutamate 5-semialdehyde <=> N-Acetylornithine. N-Acetylornithine + 2-Oxoglutarate <=> N-Acetyl-L-glutamate 5-semialdehyde + L-Glutamate (R02283, EC 2.6.1.11). Catalysed by acetylornithine/N-succinyldiaminopimelate aminotransferase: CFS9_31970.
(5) N-Acetylornithine <=> L-Ornithine. Reaction R00669 or R02282.

## Reaction sequence 14 (genes listed for only part of it)
(1) L-Valine <=> 3-Methyl-2-oxobutanoic acid. Reaction R01214 (CFS9_07720), as in step 5 of reaction sequence 10.
(2) 3-Methyl-2-oxobutanoic acid <=> 2-Dehydropantoate. 5,10-Methylenetetrahydrofolate + 3-Methyl-2-oxobutanoic acid + H2O <=> Tetrahydrofolate + 2-Dehydropantoate (R01226, EC 2.1.2.11). Catalysed by 3-methyl-2-oxobutanoate hydroxymethyltransferase: panB (CFS9_02060).
(3) 2-Dehydropantoate <=> (R)-Pantoate. Reaction R02472.
(4) New starting compound: L-Aspartate <=> beta-Alanine. Reaction R00489.
(5) (R)-Pantoate + beta-Alanine <=> Pantothenate. ATP + (R)-Pantoate + beta-Alanine <=> AMP + Diphosphate + Pantothenate (R02473, EC 6.3.2.1). Catalysed by pantoate--beta-alanine ligase: panC (CFS9_14350).

## Reaction sequence 15 (genes listed for only part of it)
(1) Pimeloyl-[acyl-carrier protein] <=> 8-Amino-7-oxononanoate. Reaction R10124.
(2) New starting compound: Pimeloyl-CoA <=> 8-Amino-7-oxononanoate. Reaction R03210.
(3) 8-Amino-7-oxononanoate <=> 7,8-Diaminononanoate. S-Adenosyl-L-methionine + 8-Amino-7-oxononanoate <=> S-Adenosyl-4-methylthio-2-oxobutanoate + 7,8-Diaminononanoate (R03231, EC 2.6.1.62). Catalysed by adenosylmethionine---8-amino-7-oxononanoate aminotransferase: bioA (CFS9_14110).
(4) 7,8-Diaminononanoate <=> Dethiobiotin. ATP + 7,8-Diaminononanoate + CO2 <=> ADP + Orthophosphate + Dethiobiotin (R03182, EC 6.3.3.3). Catalysed by dethiobiotin synthetase: bioD (CFS9_14120).
(5) Dethiobiotin <=> Biotin. Dethiobiotin + Sulfur donor + 2 S-Adenosyl-L-methionine + 2 e- + 2 H+ <=> Biotin + 2 L-Methionine + 2 5'-Deoxyadenosine (R01078, EC 2.8.1.6). Catalysed by biotin synthase: bioB (CFS9_14020).

## Reaction sequence 16 (genes listed for only part of it)
(1) Glycine + Lipoylprotein <=> [Protein]-S8-aminomethyldihydrolipoyllysine + CO2. Reaction R03425.
(2) [Protein]-S8-aminomethyldihydrolipoyllysine + Tetrahydrofolate <=> Dihydrolipoylprotein + 5,10-Methylenetetrahydrofolate + Ammonia (R04125, EC 2.1.2.10). Catalysed by glycine cleavage system T protein (aminomethyltransferase): gcvT (CFS9_31630).
(3) Dihydrolipoylprotein <=> Lipoylprotein. Dihydrolipoylprotein + NAD+ <=> Lipoylprotein + NADH + H+ (R03815, EC 1.8.1.4). Catalysed by dihydrolipoyl dehydrogenase: lpdA_1 (CFS9_01750), lpdA_2 (CFS9_27150).
(4) From the substrate of step 2: Glycine + Tetrahydrofolate <=> Ammonia + 5,10-Methylenetetrahydrofolate. Glycine + Tetrahydrofolate + NAD+ <=> 5,10-Methylenetetrahydrofolate + Ammonia + CO2 + NADH + H+ (R01221, EC 1.4.1.27). Catalysed by dihydrolipoyl dehydrogenase: lpdA_1, lpdA_2; glycine cleavage system T protein (aminomethyltransferase): gcvT; glycine cleavage system H protein: gcvH (CFS9_22190).

## Reaction sequence 17 (genes listed for only part of it)
(1) L-Ornithine <=> L-Glutamate 5-semialdehyde. L-Ornithine + 2-Oxoglutarate <=> L-Glutamate 5-semialdehyde + L-Glutamate (R00667, EC 2.6.1.13). Catalysed by ornithine--oxo-acid transaminase: rocD (CFS9_01570).
(2) L-Glutamate 5-semialdehyde <=> (S)-1-Pyrroline-5-carboxylate. L-Glutamate 5-semialdehyde <=> (S)-1-Pyrroline-5-carboxylate + H2O (R03314). Non-enzymatic.
(3) (S)-1-Pyrroline-5-carboxylate <=> L-Proline. L-Proline + NAD+ <=> (S)-1-Pyrroline-5-carboxylate + NADH + H+ (R01248, EC 1.5.1.2). Catalysed by pyrroline-5-carboxylate reductase: proC (CFS9_14510). Alternatively: L-Proline + NADP+ <=> (S)-1-Pyrroline-5-carboxylate + NADPH + H+ (R01251, EC 1.5.1.2). Catalysed by pyrroline-5-carboxylate reductase: proC.
(4) L-Proline <=> (S)-1-Pyrroline-5-carboxylate. Reaction R01253.

## Reaction sequence 18 (genes listed for only part of it)
(1) 3-Phospho-D-glycerate <=> 3-Phosphonooxypyruvate. Reaction R01513.
(2) 3-Phosphonooxypyruvate <=> O-Phospho-L-serine. O-Phospho-L-serine + 2-Oxoglutarate <=> 3-Phosphonooxypyruvate + L-Glutamate (R04173, EC 2.6.1.52). Catalysed by phosphoserine aminotransferase: serC (CFS9_30700).
(3) O-Phospho-L-serine <=> L-Serine. O-Phospho-L-serine + H2O <=> L-Serine + Orthophosphate (R00582, EC 3.1.3.3). Catalysed by phosphoserine phosphatase: serB (CFS9_22800).

## Reaction sequence 19 (genes listed for only part of it)
(1) L-Methionine <=> S-Adenosyl-L-methionine. Orthophosphate + Diphosphate + S-Adenosyl-L-methionine <=> ATP + L-Methionine + H2O (R00177, EC 2.5.1.6). Catalysed by S-adenosylmethionine synthetase: metK (CFS9_20350).
(2) S-Adenosyl-L-methionine <=> S-Adenosyl-L-homocysteine. Reaction R04858.
(3) S-Adenosyl-L-homocysteine <=> L-Homocysteine. S-Adenosyl-L-homocysteine + H2O <=> Adenosine + L-Homocysteine (R00192, EC 3.13.2.1). Catalysed by adenosylhomocysteinase: ahcY (CFS9_21370).
(4) L-Serine + L-Homocysteine <=> L-Cystathionine. Reaction R01290.

## Reaction sequence 20 (genes listed for only part of it)
(1) GMP <=> Guanosine. GMP + H2O <=> Guanosine + Orthophosphate (R01227, EC 3.1.3.5). Catalysed by 5'/3'-nucleotidase: surE (CFS9_19770).
(2) Guanosine <=> Guanine. Guanosine + Orthophosphate <=> Guanine + alpha-D-Ribose 1-phosphate (R02147, EC 2.4.2.1). Catalysed by purine-nucleoside phosphorylase: deoD (CFS9_35230).
(3) Guanine <=> Xanthine. Reaction R01676.
(4) Xanthine <=> Urate. Reaction R02103 or R02107.

## Reaction sequence 21 (genes listed for only part of it)
(1) D-Glucose 1-phosphate <=> CDP-glucose. CTP + D-Glucose 1-phosphate <=> Diphosphate + CDP-glucose (R00956, EC 2.7.7.33). Catalysed by glucose-1-phosphate cytidylyltransferase: rfbF (CFS9_09430).
(2) CDP-glucose <=> CDP-4-dehydro-6-deoxy-D-glucose. CDP-glucose <=> CDP-4-dehydro-6-deoxy-D-glucose + H2O (R02426, EC 4.2.1.45). Catalysed by CDP-glucose 4,6-dehydratase: rfbG (CFS9_09420).
(3) CDP-4-dehydro-6-deoxy-D-glucose <=> CDP-4-dehydro-3,6-dideoxy-D-glucose. Reaction R03391 or R03392.
(4) CDP-4-dehydro-3,6-dideoxy-D-glucose <=> CDP-abequose. Reaction R08711.

## Reaction sequence 22 (genes listed for only part of it)
(1) UDP-N-acetyl-alpha-D-glucosamine <=> UDP-N-acetyl-2-amino-2-deoxy-D-glucuronate. Reaction R00421.
(2) UDP-N-acetyl-2-amino-2-deoxy-D-glucuronate <=> UDP-N-acetyl-D-galactosaminuronic acid (R08706, EC 5.1.3.45). Catalysed by UDP-N-acetylglucosamine/UDP-N-acetyl-alpha-D-glucosaminouronate 4-epimerase: CFS9_09660.
(3) From the substrate of step 1: UDP-N-acetyl-alpha-D-glucosamine <=> UDP-N-acetyl-D-galactosamine (R00418, EC 5.1.3.7). Catalysed by UDP-N-acetylglucosamine/UDP-N-acetyl-alpha-D-glucosaminouronate 4-epimerase: CFS9_09660.
(4) UDP-N-acetyl-D-galactosamine <=> UDP-N-acetyl-D-galactosaminuronic acid. Reaction R06894.

## Further reactions
* Acetyl-[acyl-carrier protein] + Malonyl-[acyl-carrier protein] <=> Acetoacetyl-[acp]. Acetyl-[acyl-carrier protein] + Malonyl-[acyl-carrier protein] <=> Acetoacetyl-[acp] + CO2 + Acyl-carrier protein (R04355, EC 2.3.1.179). Catalysed by 3-oxoacyl-[acyl-carrier-protein] synthase II: fabF (CFS9_17160).
* Butyryl-[acp] + Malonyl-[acyl-carrier protein] <=> 3-Oxohexanoyl-[acp]. Butyryl-[acp] + Malonyl-[acyl-carrier protein] <=> 3-Oxohexanoyl-[acp] + CO2 + Acyl-carrier protein (R04952, EC 2.3.1.179). Catalysed by 3-oxoacyl-[acyl-carrier-protein] synthase II: fabF.
* Hexanoyl-[acp] + Malonyl-[acyl-carrier protein] <=> 3-Oxooctanoyl-[acp]. Hexanoyl-[acp] + Malonyl-[acyl-carrier protein] <=> 3-Oxooctanoyl-[acp] + CO2 + Acyl-carrier protein (R04957, EC 2.3.1.179). Catalysed by 3-oxoacyl-[acyl-carrier-protein] synthase II: fabF.
* Octanoyl-[acp] + Malonyl-[acyl-carrier protein] <=> 3-Oxodecanoyl-[acp]. Octanoyl-[acp] + Malonyl-[acyl-carrier protein] <=> 3-Oxodecanoyl-[acp] + CO2 + Acyl-carrier protein (R04960, EC 2.3.1.179). Catalysed by 3-oxoacyl-[acyl-carrier-protein] synthase II: fabF.
* Decanoyl-[acp] + Malonyl-[acyl-carrier protein] <=> 3-Oxododecanoyl-[acp]. Decanoyl-[acp] + Malonyl-[acyl-carrier protein] <=> 3-Oxododecanoyl-[acp] + CO2 + Acyl-carrier protein (R04963, EC 2.3.1.179). Catalysed by 3-oxoacyl-[acyl-carrier-protein] synthase II: fabF.

The pathway described above: Metabolic pathways - Flavobacterium sp. CFS9
KEGG pathway flq01100
Class: Pathway map
